PWY-8187 in an organism or community that the file does not name
Subsystem of output_pathwaytools_CFT073 (PaulineGHG/aucomana), a genome-scale metabolic model of an organism or community that the file does not name. It holds 5 reactions and 5 genes.

1. Putative arginine deiminase (ARGININE-DEIMINASE-RXN)
   H2O + L-arginine <=> ammonium + L-citrulline  (cytosol)
   Genes: c5350

2. Ornithine carbamoyltransferase (ORNCARBAMTRANSFER-RXN)
   L-ornithine + carbamoyl phosphate <=> H+ + L-citrulline + phosphate  (cytosol)
   Genes: (c5353) or (c5348)

3. Ornithine--oxo-glutarate aminotransferase (ORNITHINE-GLU-AMINOTRANSFERASE-RXN)
   L-ornithine + 2-oxoglutarate <=> L-glutamate + L-glutamate-5-semialdehyde  (cytosol)
   Genes: c3828

4. L-glutamate 5-semialdehyde dehydratase (spontaneous) (SPONTPRO-RXN)
   H+ + H2O + (S)-1-pyrroline-5-carboxylate <=> L-glutamate-5-semialdehyde  (cytosol)

5. Pyrroline-5-carboxylate reductase (PYRROLINECARBREDUCT-RXN)
   (S)-1-pyrroline-5-carboxylate + NAD(P)H + 2 H+ => L-proline + NAD(P)+  (cytosol)
   Genes: c0493

Genes: c5350, c5353, c5348, c3828, c0493